# Sulfur cycle - Haemophilus influenzae KR494 (serotype f)
KEGG pathway hik01320
Organism: Haemophilus influenzae KR494 (serotype f) (Prokaryotes > Bacteria > other Gammaproteobacteria > Haemophilus)
Genes are placed on KEGG's reference pathway by orthology. The organism may not use every step.
Class: Pathway map

Reactions
- Hydrogen sulfide => L-Cysteine. O-Acetyl-L-serine + Hydrogen sulfide <=> L-Cysteine + Acetate (R00897, EC 2.5.1.47). Catalysed by cysteine synthase: cysK (HifGL_000766).

Modules complete in this genome
- Cysteine biosynthesis, serine => cysteine (M00021)
